Oxydoreduction balance in an organism or community that the file does not name
Subsystem of iJL197 (jclachance/iJL208), a genome-scale metabolic model of an organism or community that the file does not name. It holds 4 reactions and 3 genes.

reaction | equation | compartment | EC | gene rule | PMID
NOX: NADH oxidase | H+ + NADH + O2 -> Hydrogen peroxide + NAD+ | cytosol | 1.6.3.1, 1.6.3.3 | nox | - Closed in the default model.
METSR_R1: L methionine S oxide reductase trdrd | L Methionine S oxide + Reduced thioredoxin -> H2O + L-Methionine + Oxidized thioredoxin | cytosol | - | Mfl050 | -
METSR_R2: L methionine S oxide reductase H2O2 | Hydrogen peroxide + L-Methionine -> H2O + L Methionine S oxide | cytosol | - | Mfl050 | -
TRDR: thioredoxin reductase (NADPH) | H+ + NADPH + Oxidized thioredoxin -> NADP+ + Reduced thioredoxin | cytosol | 1.6.4.5, 1.8.1.9 | Mfl064 | -